One subsystem of Escherichia_coli_O157:H7_str._Sakai_Metacyc (JunGeng/Microbiota-D3), a genome-scale metabolic model of Escherichia coli O157:H7 str. Sakai: 3 reactions and 3 genes.

reaction | equation | compartment | EC | gene rule | PMID
glycerol-3-phosphate dehydrogenase | glycerone phosphate + NADH-P-OR-NOP + H+ => sn-glycerol 3-phosphate + NAD(P)+ | system | 1.1.1.94 | gpsA | -
ADP-glucose pyrophosphorylase;glucose 1-phosphate adenylyltransferase;glucose-1-phosphate adenylyltransferase | ATP + alpha-D-glucopyranose 1-phosphate + H+ => ADP-alpha-D-glucose + diphosphate | system | 2.7.7.27 | glgC | -
phosphoglucomutase;alpha-phosphoglucomutase | alpha-D-glucopyranose 1-phosphate <=> D-glucose-6-phosphate | system | 5.4.2.2 | pgm | -

Genes: gpsA, glgC, pgm

Subsystem: glucosylglycerol biosynthesis